AGORA2 Escherichia coli E1520: Aminobenzoate degradation
Organism: Escherichia coli E1520
6 reactions and 6 genes.

- 4-hydroxybenzoate + H+ <=> CO2 + Phenol in the cytosol. 4 hydroxybenzoate carboxy lyase phenol forming, encoded by ERCG_RS06670.
- 4-nitrophenyl phosphate(2-) + H2O => H+ + phosphate + 4-Hydroxynitrobenzene, p-Nitrophenol in the cytosol. 4-Nitrophenyl phosphate phosphohydrolase (EC 3.1.3.1, 3.1.3.2, 3.1.3.41), encoded by WP_001351635.1 or ERCG_RS21720.
- anthranilate + ATP <=> N-Adenylylanthranilate + Diphosphate in the cytosol. ATP:anthranilate N-adenylyltransferase, encoded by ERCG_RS04795.
- 4-Aminobenzoate + 2 H+ + NADPH + O2 => 4-Aminophenol + CO2 + H2O + NADP+ in the cytosol. 4-aminobenzoate,NADPH:oxygen oxidoreductase (1-hydroxylating, decarboxylating), encoded by ERCG_RS05915.
- 4-Aminobenzoate + 2 H+ + NADH + O2 => 4-Aminophenol + CO2 + H2O + NAD+ in the cytosol. 4-aminobenzoate,NADH:oxygen oxidoreductase (1-hydroxylating, decarboxylating), encoded by ERCG_RS05915.
- Benzamide + H2O => benzoate + Ammonium in the cytosol. Acylamide aminohydrolase (EC 3.5.1.4), encoded by ERCG_RS22380.

Genes: ERCG_RS06670, WP_001351635.1, ERCG_RS21720, ERCG_RS04795, ERCG_RS05915, ERCG_RS22380